Pathway: Glycerophospholipid metabolism - Chlorobium phaeobacteroides DSM 266
KEGG pathway cph00564
Organism: Chlorobium phaeobacteroides DSM 266 (Prokaryotes > Bacteria > Chlorobiota > Chlorobium)
Derived from the reference map by orthology, which does not show that the pathway is active here.
Class: Metabolism > Lipid metabolism

Phosphatidylethanolamine (PE) biosynthesis, PA => PS => PE (module M00093, complete in this genome):
(1) Phosphatidate => CDP-diacylglycerol. CTP + Phosphatidate <=> Diphosphate + CDP-diacylglycerol (R01799, EC 2.7.7.41). Catalysed by phosphatidate cytidylyltransferase: Cpha266_0362.
(2) CDP-diacylglycerol => Phosphatidylserine. CDP-diacylglycerol + L-Serine <=> CMP + Phosphatidylserine (R01800, EC 2.7.8.8). Catalysed by CDP-diacylglycerol---serine O-phosphatidyltransferase: Cpha266_1657.
(3) Phosphatidylserine => Phosphatidylethanolamine. Phosphatidylserine <=> Phosphatidylethanolamine + CO2 (R02055, EC 4.1.1.65). Catalysed by phosphatidylserine decarboxylase: Cpha266_0578.

Further reactions:
* sn-Glycero-3-phosphocholine => sn-Glycerol 3-phosphate + Choline. sn-Glycero-3-phosphocholine + H2O <=> Choline + sn-Glycerol 3-phosphate (R01030, EC 3.1.4.46). Catalysed by glycerophosphoryl diester phosphodiesterase: Cpha266_2470.
* sn-Glycerol 3-phosphate <=> Glycerone phosphate. sn-Glycerol 3-phosphate + NAD+ <=> Glycerone phosphate + NADH + H+ (R00842, EC 1.1.1.94). Catalysed by glycerol-3-phosphate dehydrogenase (NAD(P)+): Cpha266_2580.
* 1-Acyl-sn-glycerol 3-phosphate => Phosphatidate. Phosphatidate + CoA <=> 1-Acyl-sn-glycerol 3-phosphate + Acyl-CoA (R02241, EC 2.3.1.51). Catalysed by 1-acyl-sn-glycerol-3-phosphate acyltransferase: Cpha266_1033, Cpha266_2547.
* 3-(O-Geranylgeranyl)-sn-glycerol 1-phosphate => 2,3-Bis-(O-geranylgeranyl)-sn-glycerol 1-phosphate. Geranylgeranyl diphosphate + 3-(O-Geranylgeranyl)-sn-glycerol 1-phosphate <=> Diphosphate + 2,3-Bis-(O-geranylgeranyl)-sn-glycerol 1-phosphate (R04520, EC 2.5.1.42). Catalysed by geranylgeranylglycerol-phosphate geranylgeranyltransferase: Cpha266_1693.
* sn-Glycerol 3-phosphate <=> Glycerone phosphate. sn-Glycerol 3-phosphate + NADP+ <=> Glycerone phosphate + NADPH + H+ (R00844, EC 1.1.1.94). Catalysed by glycerol-3-phosphate dehydrogenase (NAD(P)+): Cpha266_2580.
* sn-Glycerol 3-phosphate => 1-Acyl-sn-glycerol 3-phosphate. Acyl phosphate + sn-Glycerol 3-phosphate <=> 1-Acyl-sn-glycerol 3-phosphate + Orthophosphate (R12241, EC 2.3.1.275). Catalysed by acyl phosphate:glycerol-3-phosphate acyltransferase: Cpha266_2581.
* sn-Glycero-3-phosphoethanolamine => Ethanolamine + sn-Glycerol 3-phosphate. sn-Glycero-3-phosphoethanolamine + H2O <=> Ethanolamine + sn-Glycerol 3-phosphate (R01470, EC 3.1.4.46). Catalysed by glycerophosphoryl diester phosphodiesterase: Cpha266_2470.
* CDP-diacylglycerol => Phosphatidylglycerophosphate. CDP-diacylglycerol + sn-Glycerol 3-phosphate <=> CMP + Phosphatidylglycerophosphate (R01801, EC 2.7.8.5). Catalysed by CDP-diacylglycerol---glycerol-3-phosphate 3-phosphatidyltransferase: Cpha266_0540, Cpha266_0669.
* Phosphatidylglycerophosphate => Phosphatidylglycerol. Phosphatidylglycerophosphate + H2O <=> Phosphatidylglycerol + Orthophosphate (R02029, EC 3.1.3.27). Catalysed by phosphatidylglycerophosphatase A: Cpha266_0670.

Modules complete in this genome:
* Phosphatidylethanolamine (PE) biosynthesis, PA => PS => PE (M00093)
